# Biosynthesis of cofactors - Spirosoma sp. KCTC 42546 (part 1 of 2)
KEGG pathway spik01240
Organism: Spirosoma sp. KCTC 42546 (Prokaryotes > Bacteria > Bacteroidota > Spirosoma)
Projected from a reference pathway through KEGG orthologs, so not all of it need apply to this organism.
Only part of this genome's gene assignments is listed here.
Class: Pathway map

Heme biosynthesis, plants and bacteria, glutamate => heme (module M00121, complete in this genome):
Step 1: L-Glutamate => L-Glutamyl-tRNA(Glu). tRNA(Glu) + L-Glutamate + ATP <=> L-Glutamyl-tRNA(Glu) + Diphosphate + AMP (R05578, EC 6.1.1.17). Catalysed by glutamyl-tRNA synthetase: EXU85_32425.
Step 2: L-Glutamyl-tRNA(Glu) => (S)-4-Amino-5-oxopentanoate. L-Glutamyl-tRNA(Glu) + NADPH + H+ <=> (S)-4-Amino-5-oxopentanoate + tRNA(Glu) + NADP+ (R04109, EC 1.2.1.70). Catalysed by glutamyl-tRNA reductase: EXU85_07335.
Step 3: (S)-4-Amino-5-oxopentanoate => 5-Aminolevulinate. 5-Aminolevulinate <=> (S)-4-Amino-5-oxopentanoate (R02272, EC 5.4.3.8). Catalysed by glutamate-1-semialdehyde 2,1-aminomutase: hemL (EXU85_16085).
Step 4: 5-Aminolevulinate => Porphobilinogen. 2 5-Aminolevulinate <=> Porphobilinogen + 2 H2O (R00036, EC 4.2.1.24). Catalysed by porphobilinogen synthase: hemB (EXU85_32970).
Step 5: Porphobilinogen => Hydroxymethylbilane. 4 Porphobilinogen + H2O <=> Hydroxymethylbilane + 4 Ammonia (R00084, EC 2.5.1.61). Catalysed by hydroxymethylbilane synthase: hemC (EXU85_33300).
Step 6: Hydroxymethylbilane => Uroporphyrinogen III. Hydroxymethylbilane <=> Uroporphyrinogen III + H2O (R03165, EC 4.2.1.75). Catalysed by uroporphyrinogen-III synthase: EXU85_07665.
Step 7: Uroporphyrinogen III => Coproporphyrinogen III. Uroporphyrinogen III <=> Coproporphyrinogen III + 4 CO2 (R03197, EC 4.1.1.37). Catalysed by uroporphyrinogen decarboxylase: hemE (EXU85_04065), EXU85_21695.
Step 8: Coproporphyrinogen III => Protoporphyrinogen IX. Coproporphyrinogen III + Oxygen <=> Protoporphyrinogen IX + 2 CO2 + 2 H2O (R03220, EC 1.3.3.3). Catalysed by coproporphyrinogen III oxidase: hemF (EXU85_15705). Alternatively: Coproporphyrinogen III + 2 S-Adenosyl-L-methionine <=> Protoporphyrinogen IX + 2 CO2 + 2 L-Methionine + 2 5'-Deoxyadenosine (R06895, EC 1.3.98.3). Catalysed by oxygen-independent coproporphyrinogen III oxidase: hemN (EXU85_27650).
Step 9: Protoporphyrinogen IX => Protoporphyrin. Protoporphyrinogen IX + 3 Oxygen <=> Protoporphyrin + 3 Hydrogen peroxide (R03222, EC 1.3.3.4). Catalysed by protoporphyrinogen/coproporphyrinogen III oxidase: hemG (EXU85_32300).
Step 10: Protoporphyrin => Heme. Protoporphyrin + Fe2+ <=> Heme + 2 H+ (R00310, EC 4.98.1.1). Catalysed by protoporphyrin/coproporphyrin ferrochelatase: EXU85_09155.

Tetrahydrofolate biosynthesis, GTP => THF (module M00126, complete in this genome):
Step 1: GTP => Formamidopyrimidine nucleoside triphosphate. GTP + H2O <=> Formamidopyrimidine nucleoside triphosphate (R00428, EC 3.5.4.16). Catalysed by GTP cyclohydrolase IA: folE (EXU85_11065).
Step 2: Formamidopyrimidine nucleoside triphosphate => 2,5-Diaminopyrimidine nucleoside triphosphate. Formamidopyrimidine nucleoside triphosphate + H2O <=> 2,5-Diaminopyrimidine nucleoside triphosphate + Formate (R05046, EC 3.5.4.16). Catalysed by GTP cyclohydrolase IA: folE.
Step 3: 2,5-Diaminopyrimidine nucleoside triphosphate <=> 2,5-Diamino-6-(5'-triphosphoryl-3',4'-trihydroxy-2'-oxopentyl)-amino-4-oxopyrimidine (R05048, EC 3.5.4.16). Catalysed by GTP cyclohydrolase IA: folE.
Step 4: 2,5-Diamino-6-(5'-triphosphoryl-3',4'-trihydroxy-2'-oxopentyl)-amino-4-oxopyrimidine => 7,8-Dihydroneopterin 3'-triphosphate. 7,8-Dihydroneopterin 3'-triphosphate + H2O <=> 2,5-Diamino-6-(5'-triphosphoryl-3',4'-trihydroxy-2'-oxopentyl)-amino-4-oxopyrimidine (R04639, EC 3.5.4.16). Catalysed by GTP cyclohydrolase IA: folE.
Step 5: 7,8-Dihydroneopterin 3'-triphosphate => Dihydroneopterin phosphate. Reaction R04638.
Step 6: Dihydroneopterin phosphate => 7,8-Dihydroneopterin. Reaction R04621.
- Alternative to steps 5-6: 7,8-Dihydroneopterin 3'-triphosphate => 7,8-Dihydroneopterin. 7,8-Dihydroneopterin 3'-triphosphate + 3 H2O <=> 7,8-Dihydroneopterin + 3 Orthophosphate (R04620, EC 3.1.3.1). Catalysed by alkaline phosphatase D: EXU85_02940, EXU85_28520.
Step 7: 7,8-Dihydroneopterin => 6-(Hydroxymethyl)-7,8-dihydropterin. 7,8-Dihydroneopterin <=> Glycolaldehyde + 6-(Hydroxymethyl)-7,8-dihydropterin (R03504, EC 4.1.2.25). Catalysed by 7,8-dihydroneopterin aldolase/epimerase/oxygenase: folB (EXU85_02180).
Step 8: 6-(Hydroxymethyl)-7,8-dihydropterin => 6-Hydroxymethyl-7,8-dihydropterin diphosphate. ATP + 6-(Hydroxymethyl)-7,8-dihydropterin <=> AMP + 6-Hydroxymethyl-7,8-dihydropterin diphosphate (R03503, EC 2.7.6.3). Catalysed by 2-amino-4-hydroxy-6-hydroxymethyldihydropteridine diphosphokinase: folK (EXU85_05605).
Step 9: From the product of step 7: 6-(Hydroxymethyl)-7,8-dihydropterin => Dihydropteroate. 6-(Hydroxymethyl)-7,8-dihydropterin + 4-Aminobenzoate <=> Dihydropteroate + H2O (R03066, EC 2.5.1.15). Catalysed by dihydropteroate synthase: folP (EXU85_17095).
Step 10: From the product of step 8: 6-Hydroxymethyl-7,8-dihydropterin diphosphate => Dihydropteroate. 6-Hydroxymethyl-7,8-dihydropterin diphosphate + 4-Aminobenzoate <=> Diphosphate + Dihydropteroate (R03067, EC 2.5.1.15). Catalysed by dihydropteroate synthase: folP.
Step 11: Dihydropteroate => Dihydrofolate. ATP + Dihydropteroate + L-Glutamate <=> ADP + Orthophosphate + Dihydrofolate (R02237, EC 6.3.2.12, 6.3.2.17). Catalysed by dihydrofolate synthase / folylpolyglutamate synthase: EXU85_16920.
Step 12: Dihydrofolate <=> Tetrahydrofolate. Tetrahydrofolate + NAD+ <=> Dihydrofolate + NADH + H+ (R00936, EC 1.5.1.3). Catalysed by dihydrofolate reductase: EXU85_21060. Alternatively: Tetrahydrofolate + NADP+ <=> Dihydrofolate + NADPH + H+ (R00939, EC 1.5.1.3). Catalysed by dihydrofolate reductase: EXU85_21060.

Pyrimidine ribonucleotide biosynthesis, UMP => UDP/UTP,CDP/CTP (module M00052, complete in this genome):
Step 1: UMP <=> UDP. ATP + UMP <=> ADP + UDP (R00158, EC 2.7.4.22). Catalysed by uridylate kinase: EXU85_14140.
Step 2: UDP <=> UTP. ATP + UDP <=> ADP + UTP (R00156, EC 2.7.4.6). Catalysed by nucleoside-diphosphate kinase: EXU85_31950.
Step 3: UTP => CTP. ATP + UTP + Ammonia <=> ADP + Orthophosphate + CTP (R00571, EC 6.3.4.2). Catalysed by CTP synthase: EXU85_16070. Alternatively: ATP + UTP + L-Glutamine + H2O <=> ADP + Orthophosphate + CTP + L-Glutamate (R00573, EC 6.3.4.2). Catalysed by CTP synthase: EXU85_16070.
Step 4: CTP <=> CDP. ATP + CDP <=> ADP + CTP (R00570, EC 2.7.4.6). Catalysed by nucleoside-diphosphate kinase: EXU85_31950.

NAD biosynthesis, aspartate => quinolinate => NAD (module M00115, complete in this genome):
Step 1: L-Aspartate => Iminoaspartate. L-Aspartate + Oxygen <=> Iminoaspartate + Hydrogen peroxide (R00481, EC 1.4.3.16). Catalysed by L-aspartate oxidase: nadB (EXU85_00200).
Step 2: Iminoaspartate => Quinolinate. Quinolinate + 2 H2O + Orthophosphate <=> Iminoaspartate + Glycerone phosphate (R04292, EC 2.5.1.72). Catalysed by quinolinate synthase: nadA (EXU85_00215).
Step 3: Quinolinate => Nicotinate D-ribonucleotide. Nicotinate D-ribonucleotide + Diphosphate + CO2 <=> Quinolinate + 5-Phospho-alpha-D-ribose 1-diphosphate (R03348, EC 2.4.2.19). Catalysed by nicotinate-nucleotide pyrophosphorylase (carboxylating): nadC (EXU85_00045).
Step 4: Nicotinate D-ribonucleotide => Deamino-NAD+. ATP + Nicotinate D-ribonucleotide <=> Diphosphate + Deamino-NAD+ (R03005, EC 2.7.7.18). Catalysed by nicotinate-nucleotide adenylyltransferase: EXU85_34570.
Step 5: Deamino-NAD+ => NAD+. ATP + Deamino-NAD+ + L-Glutamine + H2O <=> AMP + Diphosphate + NAD+ + L-Glutamate (R00257, EC 6.3.5.1). Catalysed by NAD+ synthase (glutamine-hydrolysing): EXU85_09095.

Coenzyme A biosynthesis, pantothenate => CoA (module M00120, complete in this genome):
Step 1: Pantothenate => D-4'-Phosphopantothenate. ATP + Pantothenate <=> ADP + D-4'-Phosphopantothenate (R03018, EC 2.7.1.33). Catalysed by type III pantothenate kinase: EXU85_11220, EXU85_25530.
Step 2: D-4'-Phosphopantothenate => (R)-4'-Phosphopantothenoyl-L-cysteine. CTP + D-4'-Phosphopantothenate + L-Cysteine <=> CMP + Diphosphate + (R)-4'-Phosphopantothenoyl-L-cysteine (R04231, EC 6.3.2.5). Catalysed by phosphopantothenoylcysteine decarboxylase / phosphopantothenate---cysteine ligase: EXU85_02680, coaBC (EXU85_11260).
Step 3: (R)-4'-Phosphopantothenoyl-L-cysteine => Pantetheine 4'-phosphate. (R)-4'-Phosphopantothenoyl-L-cysteine <=> Pantetheine 4'-phosphate + CO2 (R03269, EC 4.1.1.36). Catalysed by phosphopantothenoylcysteine decarboxylase / phosphopantothenate---cysteine ligase: EXU85_02680, coaBC.
Step 4: Pantetheine 4'-phosphate => Dephospho-CoA. ATP + Pantetheine 4'-phosphate <=> Diphosphate + Dephospho-CoA (R03035, EC 2.7.7.3). Catalysed by pantetheine-phosphate adenylyltransferase: coaD (EXU85_12205).
Step 5: Dephospho-CoA => CoA. ATP + Dephospho-CoA <=> ADP + CoA (R00130, EC 2.7.1.24). Catalysed by dephospho-CoA kinase: coaE (EXU85_06410).

Biotin biosynthesis, pimeloyl-ACP/CoA => biotin (module M00123, complete in this genome):
Step 1: Pimeloyl-[acyl-carrier protein] => 8-Amino-7-oxononanoate. Pimeloyl-[acyl-carrier protein] + L-Alanine <=> 8-Amino-7-oxononanoate + Acyl-carrier protein + CO2 (R10124, EC 2.3.1.47). Catalysed by 8-amino-7-oxononanoate synthase: EXU85_25740, EXU85_34485.
Step 2: New starting compound: Pimeloyl-CoA => 8-Amino-7-oxononanoate. Pimeloyl-CoA + L-Alanine <=> 8-Amino-7-oxononanoate + CoA + CO2 (R03210, EC 2.3.1.47). Catalysed by 8-amino-7-oxononanoate synthase: EXU85_25740, EXU85_34485.
Step 3: 8-Amino-7-oxononanoate => 7,8-Diaminononanoate. S-Adenosyl-L-methionine + 8-Amino-7-oxononanoate <=> S-Adenosyl-4-methylthio-2-oxobutanoate + 7,8-Diaminononanoate (R03231, EC 2.6.1.62). Catalysed by adenosylmethionine---8-amino-7-oxononanoate aminotransferase: bioA (EXU85_02910).
Step 4: 7,8-Diaminononanoate => Dethiobiotin. ATP + 7,8-Diaminononanoate + CO2 <=> ADP + Orthophosphate + Dethiobiotin (R03182, EC 6.3.3.3). Catalysed by dethiobiotin synthetase: bioD (EXU85_34480).
Step 5: Dethiobiotin => Biotin. Dethiobiotin + Sulfur donor + 2 S-Adenosyl-L-methionine + 2 e- + 2 H+ <=> Biotin + 2 L-Methionine + 2 5'-Deoxyadenosine (R01078, EC 2.8.1.6). Catalysed by biotin synthase: bioB (EXU85_14035).

Molybdenum cofactor biosynthesis, GTP => molybdenum cofactor (module M00880, complete in this genome):
Step 1: GTP => (8S)-3',8-Cyclo-7,8-dihydroguanosine 5'-triphosphate. GTP + S-Adenosyl-L-methionine + Reduced acceptor <=> (8S)-3',8-Cyclo-7,8-dihydroguanosine 5'-triphosphate + 5'-Deoxyadenosine + L-Methionine + Acceptor (R09394, EC 4.1.99.22). Catalysed by GTP 3',8-cyclase: moaA (EXU85_06050).
Step 2: (8S)-3',8-Cyclo-7,8-dihydroguanosine 5'-triphosphate => Precursor Z. (8S)-3',8-Cyclo-7,8-dihydroguanosine 5'-triphosphate + H2O <=> Precursor Z + Diphosphate (R11372, EC 4.6.1.17). Catalysed by cyclic pyranopterin monophosphate synthase: moaC (EXU85_18865).
Step 3: Precursor Z => Molybdopterin. Precursor Z + 2 Thiocarboxy-[sulfur-carrier protein] <=> Molybdopterin + 2 Sulfur-carrier protein (R09395, EC 2.8.1.12). Catalysed by molybdopterin synthase catalytic subunit: EXU85_10345.
Step 4: Molybdopterin => Adenylated molybdopterin. ATP + Molybdopterin <=> Diphosphate + Adenylated molybdopterin (R09726, EC 2.7.7.75). Catalysed by molybdopterin adenylyltransferase: EXU85_01425.
Step 5: Adenylated molybdopterin => Molybdoenzyme molybdenum cofactor. Adenylated molybdopterin + Molybdate <=> Molybdoenzyme molybdenum cofactor + AMP + H2O (R09735, EC 2.10.1.1). Catalysed by molybdopterin molybdotransferase: EXU85_18870.

Adenine ribonucleotide biosynthesis, IMP => ADP,ATP (module M00049, complete in this genome):
Step 1: IMP => N6-(1,2-Dicarboxyethyl)-AMP. GTP + IMP + L-Aspartate <=> GDP + Orthophosphate + N6-(1,2-Dicarboxyethyl)-AMP (R01135, EC 6.3.4.4). Catalysed by adenylosuccinate synthase: EXU85_12740.
Step 2: N6-(1,2-Dicarboxyethyl)-AMP => AMP. N6-(1,2-Dicarboxyethyl)-AMP <=> Fumarate + AMP (R01083, EC 4.3.2.2). Catalysed by adenylosuccinate lyase: purB (EXU85_31615).
Step 3: AMP => ADP. ATP + AMP <=> 2 ADP (R00127, EC 2.7.4.3). Catalysed by adenylate kinase: EXU85_33765.
Step 4: ADP => ATP. ATP + NDP <=> ADP + Nucleoside triphosphate (R00331, EC 2.7.4.6). Catalysed by nucleoside-diphosphate kinase: EXU85_31950.

Lipoic acid biosynthesis, plants and bacteria, octanoyl-ACP => dihydrolipoyl-E2/H (module M00881, complete in this genome):
Step 1: Octanoyl-[acp] => [Lipoyl-carrier protein E2]-N6-octanoyl-L-lysine. Octanoyl-[acp] + Lipoyl-carrier protein E2 <=> [Lipoyl-carrier protein E2]-N6-octanoyl-L-lysine + Acyl-carrier protein (R12427, EC 2.3.1.181). Catalysed by lipoyl(octanoyl) transferase: lipB (EXU85_01910).
Step 2: [Lipoyl-carrier protein E2]-N6-octanoyl-L-lysine => Enzyme N6-(dihydrolipoyl)lysine. [Lipoyl-carrier protein E2]-N6-octanoyl-L-lysine + [Fe-S] cluster scaffold protein carrying a [4Fe-4S]2+ cluster + 2 S-Adenosyl-L-methionine + 2 Reduced [2Fe-2S] ferredoxin + 8 H+ <=> Enzyme N6-(dihydrolipoyl)lysine + [Fe-S] cluster scaffold protein + 2 Hydrogen sulfide + 4 Fe2+ + 2 L-Methionine + 2 5'-Deoxyadenosine + 2 Oxidized [2Fe-2S] ferredoxin (R12423, EC 2.8.1.8). Catalysed by lipoyl synthase: lipA (EXU85_07580).
Step 3: From the substrate of step 1: Octanoyl-[acp] => [Glycine cleavage system H]-N6-octanoyl-L-lysine. Octanoyl-[acp] + Glycine cleavage system H <=> [Glycine cleavage system H]-N6-octanoyl-L-lysine + Acyl-carrier protein (R12428, EC 2.3.1.181). Catalysed by lipoyl(octanoyl) transferase: lipB.
Step 4: [Glycine cleavage system H]-N6-octanoyl-L-lysine => Dihydrolipoylprotein. [Glycine cleavage system H]-N6-octanoyl-L-lysine + [Fe-S] cluster scaffold protein carrying a [4Fe-4S]2+ cluster + 2 S-Adenosyl-L-methionine + 2 Reduced [2Fe-2S] ferredoxin + 8 H+ <=> Dihydrolipoylprotein + [Fe-S] cluster scaffold protein + 2 Hydrogen sulfide + 4 Fe2+ + 2 L-Methionine + 2 5'-Deoxyadenosine + 2 Oxidized [2Fe-2S] ferredoxin (R12424, EC 2.8.1.8). Catalysed by lipoyl synthase: lipA.

Riboflavin biosynthesis, plants and bacteria, GTP => riboflavin/FMN/FAD (module M00125, partly present):
Step 1: GTP => 2,5-Diamino-6-(5-phospho-D-ribosylamino)pyrimidin-4(3H)-one. GTP + 4 H2O <=> Formate + 2,5-Diamino-6-(5-phospho-D-ribosylamino)pyrimidin-4(3H)-one + 2 Orthophosphate (R00425, EC 3.5.4.25). Catalysed by GTP cyclohydrolase II: ribA (EXU85_15920); 3,4-dihydroxy 2-butanone 4-phosphate synthase / GTP cyclohydrolase II: EXU85_25600.
Step 2: 2,5-Diamino-6-(5-phospho-D-ribosylamino)pyrimidin-4(3H)-one => 5-Amino-6-(5'-phosphoribosylamino)uracil. 2,5-Diamino-6-(5-phospho-D-ribosylamino)pyrimidin-4(3H)-one + H2O <=> 5-Amino-6-(5'-phosphoribosylamino)uracil + Ammonia (R03459, EC 3.5.4.26). Catalysed by diaminohydroxyphosphoribosylaminopyrimidine deaminase / 5-amino-6-(5-phosphoribosylamino)uracil reductase: ribD (EXU85_09895).
Step 3: 5-Amino-6-(5'-phosphoribosylamino)uracil => 5-Amino-6-(5'-phospho-D-ribitylamino)uracil. 5-Amino-6-(5'-phospho-D-ribitylamino)uracil + NADP+ <=> 5-Amino-6-(5'-phosphoribosylamino)uracil + NADPH + H+ (R03458, EC 1.1.1.193). Catalysed by diaminohydroxyphosphoribosylaminopyrimidine deaminase / 5-amino-6-(5-phosphoribosylamino)uracil reductase: ribD.
Step 4: 5-Amino-6-(5'-phospho-D-ribitylamino)uracil => 5-Amino-6-(1-D-ribitylamino)uracil. Reaction R07280.
Step 5: New starting compound: D-Ribulose 5-phosphate => L-3,4-Dihydroxybutan-2-one 4-phosphate. D-Ribulose 5-phosphate <=> L-3,4-Dihydroxybutan-2-one 4-phosphate + Formate (R07281, EC 4.1.99.12). Catalysed by 3,4-dihydroxy 2-butanone 4-phosphate synthase / GTP cyclohydrolase II: EXU85_25600.
Step 6: 5-Amino-6-(1-D-ribitylamino)uracil + L-3,4-Dihydroxybutan-2-one 4-phosphate => 6,7-Dimethyl-8-(D-ribityl)lumazine. 5-Amino-6-(1-D-ribitylamino)uracil + L-3,4-Dihydroxybutan-2-one 4-phosphate <=> 6,7-Dimethyl-8-(D-ribityl)lumazine + 2 H2O + Orthophosphate (R04457, EC 2.5.1.78). Catalysed by 6,7-dimethyl-8-ribityllumazine synthase: EXU85_00435.
Step 7: 6,7-Dimethyl-8-(D-ribityl)lumazine => Riboflavin. 2 6,7-Dimethyl-8-(D-ribityl)lumazine <=> Riboflavin + 5-Amino-6-(1-D-ribitylamino)uracil (R00066, EC 2.5.1.9). Catalysed by riboflavin synthase: EXU85_06200.
Step 8: Riboflavin => FMN. ATP + Riboflavin <=> ADP + FMN (R00549, EC 2.7.1.26). Catalysed by riboflavin kinase / FMN adenylyltransferase: EXU85_22145.
Step 9: FMN => FAD. ATP + FMN <=> Diphosphate + FAD (R00161, EC 2.7.7.2). Catalysed by riboflavin kinase / FMN adenylyltransferase: EXU85_22145.

Pimeloyl-ACP biosynthesis, BioC-BioH pathway, malonyl-ACP => pimeloyl-ACP (module M00572, partly present):
Step 1: Malonyl-[acyl-carrier protein] => Malonyl-[acp] methyl ester. Reaction R09543.
Step 2: Malonyl-[acp] methyl ester => 3-Ketoglutaryl-[acp] methyl ester. Malonyl-[acp] methyl ester + Malonyl-[acyl-carrier protein] <=> 3-Ketoglutaryl-[acp] methyl ester + CO2 + Acyl-carrier protein (R10115, EC 2.3.1.179). Catalysed by 3-oxoacyl-[acyl-carrier-protein] synthase II: fabF (EXU85_00160), fabF (EXU85_07840), EXU85_33680.
Step 3: 3-Ketoglutaryl-[acp] methyl ester => 3-Hydroxyglutaryl-[acp] methyl ester. 3-Ketoglutaryl-[acp] methyl ester + NADPH + H+ <=> 3-Hydroxyglutaryl-[acp] methyl ester + NADP+ (R10116, EC 1.1.1.100). Catalysed by 3-oxoacyl-[acyl-carrier protein] reductase: EXU85_02120, fabG (EXU85_11700), EXU85_18350, fabG (EXU85_24925), EXU85_25040, EXU85_33375.
Step 4: 3-Hydroxyglutaryl-[acp] methyl ester => Enoylglutaryl-[acp] methyl ester. 3-Hydroxyglutaryl-[acp] methyl ester <=> Enoylglutaryl-[acp] methyl ester + H2O (R10117, EC 4.2.1.59). Catalysed by 3-hydroxyacyl-[acyl-carrier-protein] dehydratase: EXU85_33675.
Step 5: Enoylglutaryl-[acp] methyl ester => Glutaryl-[acp] methyl ester. Enoylglutaryl-[acp] methyl ester + NADPH + H+ <=> Glutaryl-[acp] methyl ester + NADP+ (R10118, EC 1.3.1.10). Catalysed by enoyl-[acyl-carrier protein] reductase I: EXU85_02930.
Step 6: Glutaryl-[acp] methyl ester => 3-Ketopimeloyl-[acp] methyl ester. Glutaryl-[acp] methyl ester + Malonyl-[acyl-carrier protein] <=> 3-Ketopimeloyl-[acp] methyl ester + CO2 + Acyl-carrier protein (R10119, EC 2.3.1.179). Catalysed by 3-oxoacyl-[acyl-carrier-protein] synthase II: fabF, EXU85_33680.
Step 7: 3-Ketopimeloyl-[acp] methyl ester => 3-Hydroxypimeloyl-[acp] methyl ester. 3-Ketopimeloyl-[acp] methyl ester + NADPH + H+ <=> 3-Hydroxypimeloyl-[acp] methyl ester + NADP+ (R10120, EC 1.1.1.100). Catalysed by 3-oxoacyl-[acyl-carrier protein] reductase: EXU85_02120, fabG, EXU85_18350, EXU85_25040, EXU85_33375.
Step 8: 3-Hydroxypimeloyl-[acp] methyl ester => Enoylpimeloyl-[acp] methyl ester. 3-Hydroxypimeloyl-[acp] methyl ester <=> Enoylpimeloyl-[acp] methyl ester + H2O (R10121, EC 4.2.1.59). Catalysed by 3-hydroxyacyl-[acyl-carrier-protein] dehydratase: EXU85_33675.
Step 9: Enoylpimeloyl-[acp] methyl ester => Pimeloyl-[acyl-carrier protein] methyl ester. Enoylpimeloyl-[acp] methyl ester + NADPH + H+ <=> Pimeloyl-[acyl-carrier protein] methyl ester + NADP+ (R10122, EC 1.3.1.10). Catalysed by enoyl-[acyl-carrier protein] reductase I: EXU85_02930.
Step 10: Pimeloyl-[acyl-carrier protein] methyl ester => Pimeloyl-[acyl-carrier protein]. Reaction R09725.

Heme biosynthesis, bacteria, glutamyl-tRNA => coproporphyrin III => heme (module M00926, partly present):
Step 1: L-Glutamyl-tRNA(Glu) => (S)-4-Amino-5-oxopentanoate. Reaction R04109 (EXU85_07335), as in step 2 of module M00121.
Step 2: (S)-4-Amino-5-oxopentanoate => 5-Aminolevulinate. Reaction R02272 (hemL), as in step 3 of module M00121.
Step 3: 5-Aminolevulinate => Porphobilinogen. Reaction R00036 (hemB), as in step 4 of module M00121.
Step 4: Porphobilinogen => Hydroxymethylbilane. Reaction R00084 (hemC), as in step 5 of module M00121.
Step 5: Hydroxymethylbilane => Uroporphyrinogen III. Reaction R03165 (EXU85_07665), as in step 6 of module M00121.
Step 6: Uroporphyrinogen III => Coproporphyrinogen III. Reaction R03197 (hemE, EXU85_21695), as in step 7 of module M00121.
Step 7: Coproporphyrinogen III => Coproporphyrin III. Coproporphyrinogen III + 3 Oxygen <=> Coproporphyrin III + 3 Hydrogen peroxide (R04178, EC 1.3.3.15). Catalysed by protoporphyrinogen/coproporphyrinogen III oxidase: hemG.
